# Fatty acid degradation - Staphylococcus aureus subsp. aureus VC40
KEGG pathway suv00071
Organism: Staphylococcus aureus subsp. aureus VC40 (Prokaryotes > Bacteria > Bacilli > Staphylococcus)
Projected from a reference pathway through KEGG orthologs, so not all of it need apply to this organism.
Class: Metabolism > Lipid metabolism

Reactions
- (S)-3-Hydroxyhexadecanoyl-CoA <=> 3-Oxopalmitoyl-CoA. (S)-3-Hydroxyhexadecanoyl-CoA + NAD+ <=> 3-Oxopalmitoyl-CoA + NADH + H+ (R04737, EC 1.1.1.35). Catalysed by 3-hydroxyacyl-CoA dehydrogenase: SAVC_00900.
- 3-Oxopalmitoyl-CoA <=> Tetradecanoyl-CoA + Acetyl-CoA. Tetradecanoyl-CoA + Acetyl-CoA <=> CoA + 3-Oxopalmitoyl-CoA (R03991, EC 2.3.1.16). Catalysed by acetyl-CoA acyltransferase: SAVC_00895.
- (S)-3-Hydroxytetradecanoyl-CoA <=> 3-Oxotetradecanoyl-CoA. (S)-3-Hydroxytetradecanoyl-CoA + NAD+ <=> 3-Oxotetradecanoyl-CoA + NADH (R04739, EC 1.1.1.35). Catalysed by 3-hydroxyacyl-CoA dehydrogenase: SAVC_00900.
- 3-Oxotetradecanoyl-CoA <=> Lauroyl-CoA + Acetyl-CoA. Lauroyl-CoA + Acetyl-CoA <=> CoA + 3-Oxotetradecanoyl-CoA (R03858, EC 2.3.1.16). Catalysed by acetyl-CoA acyltransferase: SAVC_00895.
- (S)-3-Hydroxydodecanoyl-CoA <=> 3-Oxododecanoyl-CoA. (S)-3-Hydroxydodecanoyl-CoA + NAD+ <=> 3-Oxododecanoyl-CoA + NADH + H+ (R04741, EC 1.1.1.35). Catalysed by 3-hydroxyacyl-CoA dehydrogenase: SAVC_00900.
- 3-Oxododecanoyl-CoA <=> Decanoyl-CoA + Acetyl-CoA. Decanoyl-CoA + Acetyl-CoA <=> CoA + 3-Oxododecanoyl-CoA (R04742, EC 2.3.1.16). Catalysed by acetyl-CoA acyltransferase: SAVC_00895.
- (S)-Hydroxydecanoyl-CoA <=> 3-Oxodecanoyl-CoA. (S)-Hydroxydecanoyl-CoA + NAD+ <=> 3-Oxodecanoyl-CoA + NADH + H+ (R04743, EC 1.1.1.35). Catalysed by 3-hydroxyacyl-CoA dehydrogenase: SAVC_00900.
- 3-Oxodecanoyl-CoA <=> Octanoyl-CoA + Acetyl-CoA. Octanoyl-CoA + Acetyl-CoA <=> CoA + 3-Oxodecanoyl-CoA (R03778, EC 2.3.1.16). Catalysed by acetyl-CoA acyltransferase: SAVC_00895.
- (S)-3-Hydroxyoctanoyl-CoA <=> 3-Oxooctanoyl-CoA. (S)-3-Hydroxyoctanoyl-CoA + NAD+ <=> 3-Oxooctanoyl-CoA + NADH + H+ (R04745, EC 1.1.1.35). Catalysed by 3-hydroxyacyl-CoA dehydrogenase: SAVC_00900.
- 3-Oxooctanoyl-CoA <=> Hexanoyl-CoA + Acetyl-CoA. Hexanoyl-CoA + Acetyl-CoA <=> CoA + 3-Oxooctanoyl-CoA (R04747, EC 2.3.1.16). Catalysed by acetyl-CoA acyltransferase: SAVC_00895.
- (S)-Hydroxyhexanoyl-CoA <=> 3-Oxohexanoyl-CoA. (S)-Hydroxyhexanoyl-CoA + NAD+ <=> 3-Oxohexanoyl-CoA + NADH + H+ (R04748, EC 1.1.1.35). Catalysed by 3-hydroxyacyl-CoA dehydrogenase: SAVC_00900.
- 3-Oxohexanoyl-CoA <=> Butanoyl-CoA + Acetyl-CoA. Acetyl-CoA + Butanoyl-CoA <=> CoA + 3-Oxohexanoyl-CoA (R01177, EC 2.3.1.16, 2.3.1.9). Catalysed by acetyl-CoA C-acetyltransferase: SAVC_01520, SAVC_02465; acetyl-CoA acyltransferase: SAVC_00895.
- (S)-3-Hydroxybutanoyl-CoA <=> Acetoacetyl-CoA. (S)-3-Hydroxybutanoyl-CoA + NAD+ <=> Acetoacetyl-CoA + NADH + H+ (R01975, EC 1.1.1.35). Catalysed by 3-hydroxyacyl-CoA dehydrogenase: SAVC_00900.
- Acetoacetyl-CoA <=> Acetyl-CoA. 2 Acetyl-CoA <=> CoA + Acetoacetyl-CoA (R00238, EC 2.3.1.16, 2.3.1.9). Catalysed by acetyl-CoA C-acetyltransferase: SAVC_01520, SAVC_02465; acetyl-CoA acyltransferase: SAVC_00895.
- Hexadecanoic acid <=> Palmitoyl-CoA. ATP + Hexadecanoic acid + CoA <=> AMP + Palmitoyl-CoA + Diphosphate (R01280, EC 6.2.1.3). Catalysed by long-chain-fatty-acid---CoA ligase: SAVC_00910.
- Glutaryl-CoA => Crotonoyl-CoA. Glutaryl-CoA + FAD <=> FADH2 + Crotonoyl-CoA + CO2 (R02487, EC 1.3.8.6). Catalysed by glutaryl-CoA dehydrogenase: SAVC_00905.
- Primary alcohol <=> Aldehyde. Primary alcohol + NAD+ <=> Aldehyde + NADH + H+ (R00623, EC 1.1.1.1). Catalysed by acetaldehyde dehydrogenase / alcohol dehydrogenase: SAVC_00510; alcohol dehydrogenase, propanol-preferring: SAVC_02665.
- Aldehyde <=> Fatty acid. Aldehyde + NAD+ + H2O <=> Fatty acid + NADH + H+ (R00631, EC 1.2.1.3). Catalysed by aldehyde dehydrogenase (NAD+): SAVC_00605, SAVC_09485.

Modules complete in this genome
- beta-Oxidation, acyl-CoA synthesis (M00086)
